1263758.3 (emmamglass/Bacterial_Pathogens_GENRE_Database): Transport
Organism: Mycoplasmoides pneumoniae 51494
42 reactions.
The model file names no subsystems; reactions are grouped by the subsystem or pathway that their identifiers have in BiGG, VMH, KEGG or MetaCyc, so a group may be only a fragment of its pathway.

reaction | equation | compartment | EC | gene rule | PMID
manganese transport in via proton symport | Mn2+ [extracellular] + H+ [extracellular] ⇌ Mn2+ [cytosol] + H+ [cytosol] | several | 2.A.55.-.- | - | -
Thiamine Diphosphate Transport (Plastidial Membrane) | TPP [extracellular] ⇌ TPP [cytosol] | several | - | - | -
Co(III) Reductase: S. oneidensis | 2 Co3+ [extracellular] + mql7 [extracellular] ⇌ Menaquinone 7 [cytosol] + 2 H+ [cytosol] + 2 Co2+ [cytosol] | several | - | - | -
cobalt (Co+2) transport out via proton antiport (periplasm) | H+ [extracellular] + Co2+ [extracellular] ⇌ H+ [cytosol] + Co2+ [cytosol] | several | - | - | -
Sulfite Reductase (menaquinone) | Sulfite [extracellular] + H+ [extracellular] + 3 mql7 [extracellular] ⇌ H2S [cytosol] + 3 H2O [cytosol] + H+ [cytosol] + 3 Menaquinone 7 [cytosol] | several | - | - | -
Nitrogen exchange, diffusion | N2 [extracellular] ⇌ N2 [cytosol] | several | - | - | -
electrogenic potassium:proton antiport | K+ [extracellular] + 2 H+ [extracellular] ⇌ K+ [cytosol] + 2 H+ [cytosol] | several | - | - | -
3-methyl-2-oxobutanoate transport, diffusion, mitochondrial | 3-Methyl-2-oxobutanoate [extracellular] ⇌ 3-Methyl-2-oxobutanoate [cytosol] | several | - | - | -
Transport Of Oxidized Glutathione, Extracellular | Oxidized glutathione [extracellular] ⇌ Oxidized glutathione [cytosol] | several | - | - | -
Transport of dethiobiotin, mitochondrial | Dethiobiotin [extracellular] ⇌ Dethiobiotin [cytosol] | several | - | - | -
PRPP reversible transport | PRPP [extracellular] ⇌ PRPP [cytosol] | several | - | - | -
ADP/ATP transporter | 3 H+ [extracellular] ⇌ ATP [cytosol] + ADP [cytosol] + 3 H+ [cytosol] | several | - | - | -
calcium / sodium antiporter | Ca2+ [extracellular] + Na+ [extracellular] ⇌ Ca2+ [cytosol] + Na+ [cytosol] | several | - | - | -
ATP-dependent permease AUS1 | Episterol [extracellular] ⇌ Episterol [cytosol] | several | - | - | -
Dipeptide transport (met-ala) | L-met-L-ala [extracellular] ⇌ L-met-L-ala [cytosol] | several | - | - | -
glycerophoglycerol transport via diffusion (extracellular to periplasm) | Glycerophosphoglycerol [extracellular] ⇌ Glycerophosphoglycerol [cytosol] | several | - | - | -
Cotransport of L-histidine and H+ | 2 H+ [extracellular] + 2 L-Histidine [extracellular] ⇌ 2 H+ [cytosol] + 2 L-Histidine [cytosol] | several | - | - | -
Squalene-2,3-epoxide endoplamic reticular transport | Squalene 2,3-oxide [extracellular] ⇌ Squalene 2,3-oxide [cytosol] | several | - | - | -
fatty acid peroxisomal transport | hexacosanoate [extracellular] ⇌ hexacosanoate [cytosol] | several | - | - | -
magnesium (Mg+2) transport in/out via proton antiport (periplasm) | 2 H+ [extracellular] + Mg [extracellular] ⇌ Mg [cytosol] + 2 H+ [cytosol] | several | - | - | -
3Mop Reversible Trasport | 3MOP [extracellular] ⇌ 3MOP [cytosol] | several | - | - | -
Intracellular_FADH2_transport | FADH2 [extracellular] ⇌ FADH2 [cytosol] | several | - | - | -
Cotransport of L-glycine and H+ | 2 Glycine [extracellular] + 2 H+ [extracellular] ⇌ 2 Glycine [cytosol] + 2 H+ [cytosol] | several | - | - | -
Cotransport of L-leucine and H+ | 2 H+ [extracellular] + 2 L-Leucine [extracellular] ⇌ 2 H+ [cytosol] + 2 L-Leucine [cytosol] | several | - | - | -
Cotransport of L-phenylalanine and H+ | 2 L-Phenylalanine [extracellular] + 2 H+ [extracellular] ⇌ 2 L-Phenylalanine [cytosol] + 2 H+ [cytosol] | several | - | - | -
L-asparate transport via proton symport (3 H) | L-Aspartate [extracellular] + 3 H+ [extracellular] ⇌ L-Aspartate [cytosol] + 3 H+ [cytosol] | several | - | - | -
Trans-Rxnbwi-115637.Ce.Maizeexp.Ile_Ile | H+ [extracellular] + L-Isoleucine [extracellular] ⇌ H+ [cytosol] + L-Isoleucine [cytosol] | several | - | - | -
Cotransport of L-alanine and H+ | 2 L-Alanine [extracellular] + 2 H+ [extracellular] ⇌ 2 L-Alanine [cytosol] + 2 H+ [cytosol] | several | - | - | -
Cotransport of L-serine and H+ | 2 L-Serine [extracellular] + 2 H+ [extracellular] ⇌ 2 L-Serine [cytosol] + 2 H+ [cytosol] | several | - | - | -
JM_Cre_656 | Histidine [cytosol] + ADP [cytosol] → Histidine [extracellular] + ATP [cytosol] | several | - | - | -
Trans-Rxnbwi-115637.Ce.Maizeexp.Thr_Thr | H+ [extracellular] + L-Threonine [extracellular] ⇌ H+ [cytosol] + L-Threonine [cytosol] | several | - | - | -
Cotransport of L-methionine and H+ | 2 L-Methionine [extracellular] + 2 H+ [extracellular] ⇌ 2 L-Methionine [cytosol] + 2 H+ [cytosol] | several | - | - | -
D-glucose transport via PEP:Pyr PTS (periplasm) | D-Glucose [extracellular] + Phosphoenolpyruvate [cytosol] → Pyruvate [cytosol] + D-glucose-6-phosphate [cytosol] | several | - | - | -
Chloride/Proton Antiport | 2 Cl- [extracellular] + H+ [extracellular] ⇌ H+ [cytosol] + 2 Cl- [cytosol] | several | - | - | -
Trans-Rxnbwi-115637.Ce.Maizeexp.Tyr_Tyr | L-Tyrosine [extracellular] + H+ [extracellular] ⇌ H+ [cytosol] + L-Tyrosine [cytosol] | several | 2.A.3.1.- | - | -
Trans-Rxnbwi-115637.Ce.Maizeexp.Asn_Asn | H+ [extracellular] + L-Asparagine [extracellular] ⇌ H+ [cytosol] + L-Asparagine [cytosol] | several | - | - | -
Cotransport of L-cysteine and H+ | 2 H+ [extracellular] + 2 L-Cysteine [extracellular] ⇌ 2 H+ [cytosol] + 2 L-Cysteine [cytosol] | several | - | - | -
Trans-Rxnbwi-115637.Ce.Maizeexp.Val_Val | H+ [extracellular] + L-Valine [extracellular] ⇌ H+ [cytosol] + L-Valine [cytosol] | several | - | - | -
sodium independent glutamine/arginine exchange | L-Arginine [extracellular] + L-Glutamine [extracellular] ⇌ L-Arginine [cytosol] + L-Glutamine [cytosol] | several | - | - | -
Trans-Rxnbwi-115637.Ce.Maizeexp.Trp_Trp | L-Tryptophan [extracellular] + H+ [extracellular] ⇌ L-Tryptophan [cytosol] + H+ [cytosol] | several | 2.A.3.1.- | - | -
- | L-Glutamate [extracellular] + L-Proline [extracellular] ⇌ L-Glutamate [cytosol] + L-Proline [cytosol] | several | - | - | -
L-Lysine Transport Out Via Proton Antiport Reversible | L-Lysine [extracellular] + H+ [extracellular] ⇌ L-Lysine [cytosol] + H+ [cytosol] | several | - | - | -